# Nitrogen cycle - Halomonas sp. MS1
KEGG pathway hams01310
Organism: Halomonas sp. MS1 (Prokaryotes > Bacteria > other Gammaproteobacteria > Halomonas)
Projected from a reference pathway through KEGG orthologs, so not all of it need apply to this organism.
Only part of this genome's gene assignments is listed here.
Class: Pathway map

[Dissimilatory nitrate reduction, nitrate => ammonia (module M00530, complete in this genome)]
Step 1: Nitrate => Nitrite. Nitrite + Acceptor + H2O <=> Nitrate + Reduced acceptor (R00798, EC 1.7.99.-). Catalysed by nitrate reductase / nitrite oxidoreductase, beta subunit: narH (NF683_18260); nitrate reductase gamma subunit: narI (NF683_18250). Alternatively: Nitrate + Hydroquinone <=> Nitrite + Quinone + H2O (R09497, EC 1.7.5.1). Catalysed by nitrate reductase / nitrite oxidoreductase, beta subunit: narH; nitrate reductase gamma subunit: narI.
Step 2: Nitrite => Ammonia. Ammonia + 3 NAD+ + 2 H2O <=> Nitrite + 3 NADH + 3 H+ (R00787, EC 1.7.1.15). Catalysed by nitrite reductase (NADH) large subunit: nirB (NF683_11765); nitrite reductase (NADH) small subunit: nirD (NF683_11760).

[Modules complete in this genome]
* Dissimilatory nitrate reduction, nitrate => ammonia (M00530)
